One subsystem of Path2Models BMID000000142393, a genome-scale metabolic model of Actinoplanes sp. (strain ATCC 31044 / CBS 674.73 / SE50/110): 45 reactions and 42 genes.
The model assigns no subsystems; reactions are grouped by the KEGG pathway of their KEGG reaction, so a group may be only a fragment of its pathway. Arrows are two-way because the pipeline did not curate directions.

reaction | equation | compartment | EC | gene rule | PMID
L-Glutamate:ammonia ligase (ADP-forming) | H(+) + L-glutamine zwitterion + ADP + phosphate <-> NH4(+) + ATP + L-glutamate | intracellular | 6.3.1.2 | ACPL_1564 or ACPL_1578 or ACPL_2404 or ACPL_7231 | -
L-glutamate:NAD+ oxidoreductase (deaminating) | H2O + NAD(+) + L-glutamate <-> H(+) + NADH(2-) + NH4(+) + 2-oxoglutarate | intracellular | 1.4.1.2, 1.4.1.3, 1.4.1.4 | ACPL_7410 or ACPL_1813 or ACPL_1814 or ACPL_6083 | -
L-Ornithine:2-oxo-acid aminotransferase | L-ornithinium(1+) + 2-oxoglutarate <-> L-glutamic 5-semialdehyde zwitterion + L-glutamate | intracellular | 2.6.1.13 | ACPL_7532 | -
L-Glutamate 5-semialdehyde:NAD+ oxidoreductase | H2O + L-glutamic 5-semialdehyde zwitterion + NAD(+) <-> 2 H(+) + NADH(2-) + L-glutamate | intracellular | 1.5.1.12 | ACPL_5475 | -
(S)-1-pyrroline-5-carboxylate:NAD+ oxidoreductase | 2 H2O + (S)-1-pyrroline-5-carboxylate + NAD(+) <-> H(+) + NADH(2-) + L-glutamate | intracellular | 1.5.1.-, 1.5.1.12 | ACPL_5475 | -
(S)-1-pyrroline-5-carboxylate:NADP+ oxidoreductase | 2 H2O + (S)-1-pyrroline-5-carboxylate + NADP(+) <-> H(+) + NADPH + L-glutamate | intracellular | 1.5.1.12 | ACPL_5475 | -
acetyl-CoA:L-glutamate N-acetyltransferase | H(+) + CoA + N-acetyl-L-glutamate(2-) <-> acetyl-CoA(4-) + L-glutamate | intracellular | 2.1.4.1, 2.3.1.1 | ACPL_6413 or ACPL_936 | -
N2-Acetyl-L-ornithine:L-glutamate N-acetyltransferase | L-ornithinium(1+) + N-acetyl-L-glutamate(2-) <-> N(2)-acetyl-L-ornithine zwitterion + L-glutamate | intracellular | 2.3.1.35 | ACPL_6413 | -
N2-Acetyl-L-ornithine amidohydrolase | H2O + N(2)-acetyl-L-ornithine zwitterion <-> L-ornithinium(1+) + acetate | intracellular | 3.5.1.14, 3.5.1.16 | ACPL_6413 | -
Carbamoyl-phosphate:L-ornithine carbamoyltransferase | H(+) + L-citrulline zwitterion + phosphate <-> L-ornithinium(1+) + carbamoyl phosphate(2-) | intracellular | 2.1.3.3 | ACPL_3996 or ACPL_4134 or ACPL_6416 | -
L-Arginine amidinohydrolase | H2O + L-argininium(1+) <-> L-ornithinium(1+) + urea | intracellular | 3.5.3.1 | ACPL_7412 | -
L-ornithine ammonia-lyase (cyclizing; L-proline-forming) | L-ornithinium(1+) <-> L-proline + NH4(+) | intracellular | 4.3.1.12 | ACPL_1001 or ACPL_4121 or ACPL_4372 | -
Urea amidohydrolase | 2 H(+) + urea + H2O <-> CO(2) + 2 NH4(+) | intracellular | 3.5.1.5 | ACPL_6513 or ACPL_6514 or ACPL_6515 | -
ATP:carbamate phosphotransferase | 2 H(+) + carbamoyl phosphate(2-) + ADP <-> CO(2) + NH4(+) + ATP | intracellular | 2.7.2.2 | ACPL_3997 | -
S-adenosyl-L-methionine carboxy-lyase [(5-deoxy-5-adenosyl)(3-aminopropyl)methylsulfonium-forming] | H(+) + S-adenosyl-L-methionine <-> CO(2) + S-adenosylmethioninaminium | intracellular | 4.1.1.50 | ACPL_1182 | -
L-arginine carboxy-lyase (agmatine-forming) | H(+) + L-argininium(1+) <-> CO(2) + agmatinium(2+) | intracellular | 4.1.1.19 | ACPL_2047 | -
Agmatine amidinohydrolase | H2O + agmatinium(2+) <-> urea + putrescine | intracellular | 3.5.3.11 | ACPL_6380 | -
Urea:carbon-dioxide ligase (ADP-forming) | H(+) + urea-1-carboxylate + ADP + phosphate <-> urea + ATP + bicarbonate | intracellular | 6.3.4.6 | ACPL_6108 | -
Carbon-dioxide:ammonia ligase (ADP-forming,carbamate-phosphorylating) | 3 H(+) + carbamoyl phosphate(2-) + 2 ADP + phosphate <-> CO(2) + NH4(+) + H2O + 2 ATP | intracellular | 6.3.4.16 | ACPL_3997 | -
4-Guanidinobutanamide amidohydrolase | H2O + 4-guanidiniumylbutanamide(1+) <-> 4-guanidinobutanoic acid zwitterion + NH4(+) | intracellular | 3.5.1.4 | ACPL_965 | -
L-Arginine iminohydrolase | H2O + L-argininium(1+) <-> NH4(+) + L-citrulline zwitterion | intracellular | 3.5.3.15, 3.5.3.6 | ACPL_3995 or ACPL_8299 or ACPL_7469 | -
L-Citrulline:L-aspartate ligase (AMP-forming) | H(+) + diphosphate(3-) + AMP + (N(omega)-L-arginino)succinate(1-) <-> L-citrulline zwitterion + ATP + L-aspartate(1-) | intracellular | 6.3.4.5 | ACPL_6419 | -
N-(omega)-Hydroxyarginine,NADPH:oxygen oxidoreductase (nitric-oxide-forming) | H(+) + 2 H2O + 2 L-citrulline zwitterion + 2 nitric oxide + NADP(+) <-> 2 H(+) + 2 N(omega)-hydroxyarginine + 2 dioxygen + NADPH | intracellular | 1.14.13.165, 1.14.13.39 | ACPL_7469 | -
L-Arginine,NADPH:oxygen oxidoreductase (N-(omega)-hydroxyarginine-forming) | H(+) + dioxygen + NADPH + L-argininium(1+) <-> H(+) + N(omega)-hydroxyarginine + H2O + NADP(+) | intracellular | 1.14.13.165, 1.14.13.39 | ACPL_7469 | -
N-acetyl-L-glutamate-5-semialdehyde:NADP+ 5-oxidoreductase (phosphrylating) | H(+) + N-acetyl-L-gamma-glutamyl phosphate(3-) + NADPH <-> 2-acetamido-5-oxopentanoate + NADP(+) + phosphate | intracellular | 1.2.1.38 | ACPL_6412 | -
L-Proline:NADP+ 5-oxidoreductase | 2 H(+) + (S)-1-pyrroline-5-carboxylate + NADPH <-> L-proline + NADP(+) | intracellular | 1.5.1.2 | ACPL_1687 or ACPL_5475 or ACPL_7874 | -
trans-4-Hydroxy-L-proline:NADP+ 5-oxidoreductase | H(+) + H(+) + NADPH + 1-pyrroline-3-hydroxy-5-carboxylate <-> NADP(+) + trans-4-hydroxy-L-proline zwitterion | intracellular | 1.5.1.12, 1.5.1.2 | ACPL_1687 | -
trans-4-Hydroxy-L-proline:NAD+ 5-oxidoreductase | H(+) + H(+) + NADH(2-) + 1-pyrroline-3-hydroxy-5-carboxylate <-> NAD(+) + trans-4-hydroxy-L-proline zwitterion | intracellular | 1.5.1.12, 1.5.1.2 | ACPL_1687 | -
trans-4-Hydroxy-L-proline:(acceptor) oxidoreductase | H(+) + FADH2 + 1-pyrroline-3-hydroxy-5-carboxylate <-> trans-4-hydroxy-L-proline zwitterion + FAD | intracellular | 1.5.-.-, 1.5.1.12, 1.5.99.8 | ACPL_1687 | -
L-Proline:NAD+ 5-oxidoreductase | H(+) + H(+) + NADH(2-) + (S)-1-pyrroline-5-carboxylate <-> L-proline + NAD(+) | intracellular | 1.5.1.2, 1.5.99.8 | ACPL_1687 or ACPL_5475 or ACPL_7874 | -
L-1-Pyrroline-3-hydroxy-5-carboxylate:NAD+ oxidoreductase | 2 H2O + NAD(+) + 1-pyrroline-3-hydroxy-5-carboxylate <-> H(+) + NADH(2-) + 4-hydroxy-L-glutamate(1-) | intracellular | 1.5.1.-, 1.5.1.12 | ACPL_5475 | -
L-1-Pyrroline-3-hydroxy-5-carboxylate:NADP+ oxidoreductase | 2 H2O + NADP(+) + 1-pyrroline-3-hydroxy-5-carboxylate <-> H(+) + 4-hydroxy-L-glutamate(1-) + NADPH | intracellular | 1.5.1.12 | ACPL_5475 | -
L-erythro-4-Hydroxyglutamate:NAD+ oxidoreductase | H2O + L-4-hydroxyglutamate semialdehyde + NAD(+) <-> 2 H(+) + NADH(2-) + 4-hydroxy-L-glutamate(1-) | intracellular | 1.5.1.12, 1.5.99.8 | ACPL_5475 or ACPL_7874 | -
L-erythro-4-hydroxyglutamate:2-oxoglutarate aminotransferase | 2-oxoglutarate + 4-hydroxy-L-glutamate(1-) <-> L-glutamate + D-4-hydroxy-2-oxoglutarate | intracellular | 2.6.1.1, 2.6.1.23 | ACPL_6083 | -
D-4-Hydroxy-2-oxoglutarate glyoxylate-lyase | pyruvate + glyoxylate <-> D-4-hydroxy-2-oxoglutarate | intracellular | 4.1.1.3, 4.1.2.14, 4.1.3.16 | ACPL_6816 | -
D-Aspartate:2-oxoglutarate aminotransferase | 4-hydroxy-L-glutamate(1-) + oxaloacetate <-> D-4-hydroxy-2-oxoglutarate + D-aspartate(1-) | intracellular | 2.6.1.21 | ACPL_6083 | -
ATP:L-glutamate 5-phosphotransferase | ATP + L-glutamate <-> L-gamma-glutamyl phosphate(2-) + ADP | intracellular | 2.7.2.11 | ACPL_728 | -
L-glutamate-5-semialdehyde:NADP+ 5-oxidoreductase (phosphorylating) | H(+) + L-gamma-glutamyl phosphate(2-) + NADPH <-> L-glutamic 5-semialdehyde zwitterion + NADP(+) + phosphate | intracellular | 1.2.1.41 | ACPL_727 | -
L-Arginine,NADPH:oxygen oxidoreductase (nitric-oxide-forming) | 4 H2O + 2 L-citrulline zwitterion + 2 nitric oxide + 3 NADP(+) <-> H(+) + 4 dioxygen + 3 NADPH + 2 L-argininium(1+) | intracellular | 1.14.13.165, 1.14.13.39 | ACPL_7469 or ACPL_3995 or ACPL_8299 | -
2-(Nomega-L-arginino)succinate arginine-lyase (fumarate-forming) | L-argininium(1+) + fumarate(2-) <-> (N(omega)-L-arginino)succinate(1-) | intracellular | 4.3.2.1 | ACPL_6405 | -
L-Glutamate:NADP+ oxidoreductase (deaminating) | H2O + NADP(+) + L-glutamate <-> H(+) + NH4(+) + 2-oxoglutarate + NADPH | intracellular | 1.4.1.13, 1.4.1.2, 1.4.1.3, 1.4.1.4 | ACPL_1813 or ACPL_1814 or ACPL_6083 or ACPL_7410 | -
L-Glutamine amidohydrolase | H2O + L-glutamine zwitterion <-> NH4(+) + L-glutamate | intracellular | 1.4.1.13, 1.4.7.1, 3.5.1.2, 3.5.1.38, 4.3.3.6, 6.3.5.4, 6.3.5.5 | ACPL_1564 or ACPL_1578 or ACPL_2404 or ACPL_7231 | -
L-proline:(acceptor) oxidoreductase | H(+) + AH2 + (S)-1-pyrroline-5-carboxylate <-> L-proline + an oxidized electron acceptor | intracellular | 1.5.99.8 | ACPL_5475 or ACPL_7874 or ACPL_1687 | -
R00135 | H2O + a peptide <-> L-proline + a peptide | intracellular | 3.4.11.5 | ACPL_4738 or ACPL_6077 | -
ATP:N-acetyl-L-glutamate 5-phosphotransferase | ATP + N-acetyl-L-glutamate(2-) <-> N-acetyl-L-gamma-glutamyl phosphate(3-) + ADP | intracellular | 2.7.2.8 | ACPL_6414 | -

Genes: ACPL_6513, ACPL_6514, ACPL_6515, ACPL_3997, ACPL_6419, ACPL_6405, ACPL_7410, ACPL_1813, ACPL_1814, ACPL_6083, ACPL_1564, ACPL_1578, ACPL_2404, ACPL_7231, ACPL_5475, ACPL_1182, ACPL_3996, ACPL_4134, ACPL_6416, ACPL_7412, ACPL_6413, ACPL_936, ACPL_6414, ACPL_6412, ACPL_7532, ACPL_1687, ACPL_7874, ACPL_4738, ACPL_6077, ACPL_6816, ACPL_7469, ACPL_965, ACPL_2047, ACPL_6380, ACPL_728, ACPL_727, ACPL_6108, ACPL_3995, ACPL_8299, ACPL_1001, ACPL_4121, ACPL_4372

Subsystem: Arginine and proline metabolism